Organism: Rattus norvegicus
Category: Metabolic

Summary:
A triglyceride (TG, triacylglycerol, TAG, or triacylglyceride) is an ester derived from glycerol and three fatty acids. Triglycerides are the main constituents of body fat in humans and other animals, as well as vegetable fat. They are also present in the blood to enable the bidirectional transference of adipose fat and blood glucose from the liver, and are a major component of human skin oils (Wikipedia). De novo biosynthesis of triglycerides is also known as the phosphatidic acid pathway, and it is mainly associated with the liver and adipose tissue. All membrane-localized enzymes are coloured dark green in the image. First, dihydroxyacetone phosphate (or glycerone phosphate) from glycolysis is used by the cytosolic enzyme glycerol-3-phosphate dehydrogenase [NAD(+)] to synthesize sn-glycerol 3-phosphate. Second, the mitochondrial outer membrane enzyme glycerol-3-phosphate acyltransferase esterifies an acyl-group to the sn-1 position of sn-glycerol 3-phosphate to form 1-acyl-sn-glycerol 3-phosphate (lysophosphatidic acid or LPA). The next three steps are localized to the endoplasmic reticulum membrane. The enzyme 1-acyl-sn-glycerol-3-phosphate acyltransferase converts LPA into phosphatidic acid (1,2-diacyl-sn-glycerol 3-phosphate) by esterifying an acyl-group to the sn-2 position of the glycerol backbone. Next, magnesium-dependent phosphatidate phosphatase catalyzes the conversion of phosphatidic acid into diacylglycerol. Last, the enzyme diacylglycerol O-acyltransferase synthesizes triacylglycerol from diacylglycerol and a fatty acyl-CoA.

Reactions and transport:
1. NADH + Dihydroxyacetone phosphate + Hydrogen Ion => NAD + Glycerol 3-phosphate; enzyme: Glycerol-3-phosphate dehydrogenase [NAD(+)], cytoplasmic (Gpd1l)
2. Eicosanoyl-CoA + Glycerol 3-phosphate => Coenzyme A + LPA(20:0/0:0); enzyme: Glycerol-3-phosphate acyltransferase 2, mitochondrial (Gpat2)
3. Transport: LPA(20:0/0:0) [Mitochondrial Outer Membrane] => LPA(20:0/0:0) [Endoplasmic Reticulum Membrane]
4. LPA(20:0/0:0) + Tridecanoyl-CoA => Coenzyme A + PA(20:0/13:0); enzyme: 1-acylglycerol-3-phosphate O-acyltransferase 1
5. Water + PA(20:0/13:0) => Phosphate + DG(20:0/13:0/0:0); enzyme: Lipin 2
6. Isohexadecanoyl-CoA + DG(20:0/13:0/0:0) => Coenzyme A + TG(20:0/13:0/i-16:0); enzyme: Diacylglycerol O-acyltransferase (Dgat1)

Linked pathways:
Glycolysis via Dihydroxyacetone phosphate

Proteins:
Glycerol-3-phosphate dehydrogenase [NAD(+)] (Gpd1l, D3ZAP9); Glycerol-3-phosphate acyltransferase 2, mitochondrial (Gpat2, D3ZI76); 1-acylglycerol-3-phosphate O-acyltransferase 1; Lipin 2; Diacylglycerol O-acyltransferase 1 (Dgat1, Q9ERM3)

Metabolites:
Coenzyme A; DG(20:0/13:0/0:0); Dihydroxyacetone phosphate; Eicosanoyl-CoA; Glycerol 3-phosphate; Hydrogen Ion; Isohexadecanoyl-CoA; LPA(20:0/0:0); NAD; NADH; PA(20:0/13:0); Phosphate; TG(20:0/13:0/i-16:0); Tridecanoyl-CoA; Water

Pathway: De Novo Triacylglycerol Biosynthesis TG(20:0/13:0/i-16:0) (SMP0105405, PW106446)